Pathway: Ascorbate and aldarate metabolism - Rahnella aceris ZF458
KEGG pathway race00053
Organism: Rahnella aceris ZF458 (Prokaryotes > Bacteria > Enterobacteria > Rahnella)
Derived from the reference map by orthology, which does not show that the pathway is active here.
Class: Metabolism > Carbohydrate metabolism

Ascorbate degradation, ascorbate => D-xylulose-5P (module M00550, complete in this genome):
Step 1: Ascorbate => L-Ascorbate 6-phosphate. Protein N(pi)-phospho-L-histidine + Ascorbate <=> Protein histidine + L-Ascorbate 6-phosphate (R07671, EC 2.7.1.194). Catalysed by ascorbate PTS system EIIA or EIIAB component: JHW33_00740, JHW33_17415, ulaC (JHW33_17700); ascorbate PTS system EIIB component: JHW33_00745, JHW33_17410, ulaB (JHW33_17695); ascorbate PTS system EIIC component: JHW33_00750, JHW33_17405, ulaA (JHW33_17690), JHW33_25550.
Step 2: L-Ascorbate 6-phosphate => 3-Dehydro-L-gulonate 6-phosphate. L-Ascorbate 6-phosphate + H2O <=> 3-Dehydro-L-gulonate 6-phosphate (R07677, EC 3.1.1.-). Catalysed by L-ascorbate 6-phosphate lactonase: ulaG (JHW33_17685).
Step 3: 3-Dehydro-L-gulonate 6-phosphate => L-Xylulose 5-phosphate. 3-Dehydro-L-gulonate 6-phosphate + H+ <=> L-Xylulose 5-phosphate + CO2 (R07125, EC 4.1.1.85). Catalysed by 3-dehydro-L-gulonate-6-phosphate decarboxylase: JHW33_17705.
Step 4: L-Xylulose 5-phosphate => L-Ribulose 5-phosphate. L-Ribulose 5-phosphate <=> L-Xylulose 5-phosphate (R03244, EC 5.1.3.22). Catalysed by L-ribulose-5-phosphate 3-epimerase: JHW33_17710.
Step 5: L-Ribulose 5-phosphate <=> D-Xylulose 5-phosphate (R05850, EC 5.1.3.4). Catalysed by L-ribulose-5-phosphate 4-epimerase: araD (JHW33_04215), JHW33_17715.

UDP-GlcA/GalA biosynthesis, UDP-Glc => UDP-GlcA => UDP-GalA (module M00999, complete in this genome):
Step 1: UDP-glucose => UDP-glucuronate. UDP-glucose + H2O + 2 NAD+ <=> UDP-glucuronate + 2 NADH + 2 H+ (R00286, EC 1.1.1.22). Catalysed by UDPglucose 6-dehydrogenase: JHW33_03945.
Step 2: UDP-glucuronate <=> UDP-D-galacturonate (R01385, EC 5.1.3.6). Catalysed by UDP-glucuronate 4-epimerase: JHW33_03950.

Further reactions:
- D-Glucuronolactone <=> D-Glucarate. D-Glucuronolactone + NAD+ + 2 H2O <=> D-Glucarate + NADH + H+ (R02957, EC 1.2.1.3). Catalysed by aldehyde dehydrogenase (NAD+): JHW33_22670, JHW33_23105.
- D-Glucarate <=> 5-Dehydro-4-deoxy-D-glucarate. D-Glucarate <=> 5-Dehydro-4-deoxy-D-glucarate + H2O (R02752, EC 4.2.1.40). Catalysed by glucarate dehydratase: gudD (JHW33_12430).
- 2,5-Dioxopentanoate <=> 2-Oxoglutarate. 2,5-Dioxopentanoate + NADP+ + H2O <=> 2-Oxoglutarate + NADPH + H+ (R00264, EC 1.2.1.3). Catalysed by aldehyde dehydrogenase (NAD+): JHW33_22670, JHW33_23105.
- 5-Dehydro-4-deoxy-D-glucarate <=> 2-Hydroxy-3-oxopropanoate + Pyruvate. 5-Dehydro-4-deoxy-D-glucarate <=> Pyruvate + 2-Hydroxy-3-oxopropanoate (R02754, EC 4.1.2.20). Catalysed by 2-dehydro-3-deoxyglucarate aldolase: garL (JHW33_19875).
- 2-Hydroxy-3-oxopropanoate + Pyruvate <=> 2-Dehydro-3-deoxy-D-glucarate (R03277, EC 4.1.2.20). Catalysed by 2-dehydro-3-deoxyglucarate aldolase: garL.
- D-Glucarate <=> 2-Dehydro-3-deoxy-D-glucarate. D-Glucarate <=> 2-Dehydro-3-deoxy-D-glucarate + H2O (R08056, EC 4.2.1.40). Catalysed by glucarate dehydratase: gudD.
- 3-Dehydro-L-gulonate <=> (4R,5S)-4,5,6-Trihydroxy-2,3-dioxohexanoate. 3-Dehydro-L-gulonate + NAD+ <=> (4R,5S)-4,5,6-Trihydroxy-2,3-dioxohexanoate + NADH + H+ (R02637, EC 1.1.1.130). Catalysed by 3-dehydro-L-gulonate 2-dehydrogenase: yiaK (JHW33_22085).
- 3-Dehydro-L-gulonate <=> (4R,5S)-4,5,6-Trihydroxy-2,3-dioxohexanoate. 3-Dehydro-L-gulonate + NADP+ <=> (4R,5S)-4,5,6-Trihydroxy-2,3-dioxohexanoate + NADPH + H+ (R02639, EC 1.1.1.130). Catalysed by 3-dehydro-L-gulonate 2-dehydrogenase: yiaK.
- D-Galactarate <=> 5-Dehydro-4-deoxy-D-glucarate. D-Galactarate <=> 5-Dehydro-4-deoxy-D-glucarate + H2O (R05608, EC 4.2.1.42). Catalysed by galactarate dehydratase: garD (JHW33_19865).

Modules complete in this genome:
- Ascorbate degradation, ascorbate => D-xylulose-5P (M00550)
- UDP-GlcA/GalA biosynthesis, UDP-Glc => UDP-GlcA => UDP-GalA (M00999)
